Reactions with no subsystem in an organism or community that the file does not name
Subsystem of AB141P03Balanced (celawson87/reverseEcology), a genome-scale metabolic model of an organism or community that the file does not name. It holds 4 reactions and 2 genes.

- H2O [cytoplasm] + ATP [cytoplasm] + Cd2+ [cytoplasm] → H+ [cytoplasm] + Phosphate [cytoplasm] + ADP [cytoplasm] + Cd2+ [extracellular]. cadmium transport out via ABC system (EC 3.6.3.3, 3.6.3.46, 3.A.3.-.-), encoded by kb|g.236179.CDS.569.
- H+ [extracellular] + Cytosine [extracellular] ⇌ H+ [cytoplasm] + Cytosine [cytoplasm]. cytosine transport in via proton symport, encoded by kb|g.236179.CDS.481.
- H2O [cytoplasm] + ATP [cytoplasm] + Hg2+ [cytoplasm] → H+ [cytoplasm] + Phosphate [cytoplasm] + ADP [cytoplasm] + Hg2+ [extracellular]. Mercury (Hg+2) ABC transporter, encoded by kb|g.236179.CDS.569.
- H2O [cytoplasm] + ATP [cytoplasm] + Pb [cytoplasm] → H+ [cytoplasm] + Phosphate [cytoplasm] + ADP [cytoplasm] + Pb [extracellular]. Lead (Pb+2) ABC transporter, encoded by kb|g.236179.CDS.569.